Organism: Saccharomyces cerevisiae
Category: Metabolite Pathway / Metabolic

## Summary
The biosynthesis of cardiolipin (CL) begins in the endoplasmic reticulum. Glycerone phosphate interacts with an NADPH resulting in the release of NADP and glycerol 3-phosphate. Glycerol 3-phosphate reacts with glycerol-3-phosphate O-acyltransferase resulting in the release of 1-acyl-sn-glycerol 3-phosphate (lysophosphatidic acid or LysoPA). The resulting compound reacts with an acyl-CoA via lysophosphatidate acyltransferase, resulting in the release of a phosphatidic acid (PA or 1,2-diacyl-sn-glycerol 3-phosphate). Phosphatidic acid is transported to the mitochondrial outer membrane. Once in, it gets transported into the mitochondrial inner membrane. The phosphatidic acid reacts with cytidine triphosphate through a phosphatidate cytidyltransferase resulting in the release of a CDP-diacylglycerol (CDP-DG). The resulting compound reacts with a glycerol 3-phosphate through a CDP-diacylglycerol-glycerol-3-phosphate 3-phosphatidyltransferase resulting in the release of cytidine monophosphate and phosphatidylglycerophosphate (PGP). PGP reacts with phosphatidylglycerophosphatase GEP4 resulting in the release of phosphatidylglycerol (PG). PG reacts with a CDP-DG through a cardiolipin synthase resulting in the release of CL and cytidine monophosphate. Cardiolipin remodelling begins with the removal of an acyl chain to form 1-monolysocardiolipin (1-MLCL) via the lipase Cld1p. This is followed by the enzyme Taz1p transferring an acyl chain from a phospholipid (e.g. phosphatidylcholine) to reform cardiolipin.

## Proteins
Glycerol-3-phosphate O-acyltransferase 2 (GPT2, P36148); Glycerol-3-phosphate O-acyltransferase 1 (SCT1, P32784); acyl-CoA:lyso-phospholipid acyltransferase (ALE1, Q08548); Probable 1-acyl-sn-glycerol-3-phosphate acyltransferase (SLC1, P33333); Lipase 4 (TGL4, P36165); Lysophosphatidic acid:oleoyl-CoA acyltransferase 1 (LOA1, Q06508); Lipase 5 (TGL5, Q12043); CDP-diacylglycerol--glycerol-3-phosphate 3-phosphatidyltransferase (PGS1, P25578); Phosphatidate cytidylyltransferase, mitochondrial (TAM41, P53230); Phosphatidylglycerophosphatase GEP4, mitochondrial (GEP4, P38812); Protein UPS1, mitochondrial (UPS1, Q05776); Mitochondrial distribution and morphology protein 34 (MDM34, P53083); Phosphatidate cytidylyltransferase (CDS1, P38221); Mitochondrial distribution and morphology protein 35 (MDM35, O60200); Maintenance of mitochondrial morphology protein 1 (MMM1, P41800); Mitochondrial distribution and morphology protein 10 (MDM10, P18409); Mitochondrial distribution and morphology protein 12 (MDM12, Q92328); Cardiolipin synthase (CMP-forming) (CRD1, Q07560); lipase Cldp1 (CENPK1137D_3078, N1P9W4); transacylase Taz1p (CENPK1137D_1833, N1NWI7)

## Metabolites
(2E)-Hexadecenoyl-CoA; 1-MLCL(0:0/15:0/15:0/18:0); 1-palmitoylglycerol 3-phosphate; 2-MLCL(15:0/15:0/18:0/0:0); CDP-DG(15:0/15:0); CDP-DG(18:0/18:1(11Z)); CL(15:0/15:0/18:0/18:1(11Z)); Coenzyme A; Cytidine monophosphate; Cytidine triphosphate; Glycerol 3-phosphate; Glycerone phosphate; Hydrogen Ion; NADP; NADPH; PA(15:0/15:0); PG(15:0/15:0); PGP(15:0/15:0); Palmityl-CoA; Phosphate; Pyrophosphate; Water

## Steps
1. Hydrogen Ion + Glycerone phosphate + NADPH => NADP + Glycerol 3-phosphate
2. (2E)-Hexadecenoyl-CoA + Glycerol 3-phosphate => Coenzyme A + 1-palmitoylglycerol 3-phosphate; catalyst: Glycerol-3-phosphate O-acyltransferase (GPT2, SCT1)
3. Palmityl-CoA + 1-palmitoylglycerol 3-phosphate => Coenzyme A + PA(15:0/15:0); catalyst: oleoyl-CoA: lysophosphatidate acyltransferase (LOA1, ALE1, TGL4, SLC1, TGL5)
4. Transport: PA(15:0/15:0) [Mitochondrial Outer Membrane] => PA(15:0/15:0) [Inner Membrane]; transporter: Ups1/Mdm35p heterodimer (UPS1, MDM35)
5. Transport: PA(15:0/15:0) [Endoplasmic Reticulum] => PA(15:0/15:0) [Mitochondrial Outer Membrane]; transporter: ERMES COMPLEX (MMM1, MDM12, MDM10, MDM34)
6. Cytidine triphosphate + Hydrogen Ion + PA(15:0/15:0) => CDP-DG(15:0/15:0) + Pyrophosphate; catalyst: Phosphatidate cytidylyltransferase (CDS1, TAM41); EC 2.7.7.41
7. CDP-DG(15:0/15:0) + Glycerol 3-phosphate => Cytidine monophosphate + PGP(15:0/15:0) + Hydrogen Ion; catalyst: CDP-diacylglycerol--glycerol-3-phosphate 3-phosphatidyltransferase (PGS1); EC 2.7.8.5
8. Water + PGP(15:0/15:0) => PG(15:0/15:0) + Phosphate; catalyst: Phosphatidylglycerophosphatase GEP4, mitochondrial (GEP4); EC 3.1.3.27
9. PG(15:0/15:0) + CDP-DG(18:0/18:1(11Z)) => Cytidine monophosphate + Hydrogen Ion + CL(15:0/15:0/18:0/18:1(11Z)); catalyst: Cardiolipin synthase (CMP-forming) (CRD1); EC 2.7.8.41
10. CL(15:0/15:0/18:0/18:1(11Z)) => CL(15:0/15:0/18:0/18:1(11Z)) (the change is not specified)
11. CL(15:0/15:0/18:0/18:1(11Z)) => 1-MLCL(0:0/15:0/15:0/18:0); catalyst: lipase Cldp1 (CENPK1137D_3078)
12. 1-MLCL(0:0/15:0/15:0/18:0) => 2-MLCL(15:0/15:0/18:0/0:0)
13. 2-MLCL(15:0/15:0/18:0/0:0) => 2-MLCL(15:0/15:0/18:0/0:0) (the change is not specified)
14. 2-MLCL(15:0/15:0/18:0/0:0) => CL(15:0/15:0/18:0/18:1(11Z)); catalyst: transacylase Taz1p (CENPK1137D_1833)

## References
PMID 8196651, PMID 7961476, PMID 15210723, PMID 7476212, PMID 8789261, PMID 9169874, PMID 11544256, PMID 8196765, PMID 24374639, PMID 7608137, PMID 1332308, PMID 8972579, PMID 8203164

Pathway: Cardiolipin Biosynthesis CL(15:0/15:0/18:0/18:1(11Z)) (SMP0010591, PW011449)